One subsystem of AGORA2 Staphylococcus aureus M1103, a genome-scale metabolic model of Staphylococcus aureus M1103, version 2.01: 24 reactions and 25 genes.

1. 5-deoxyadenosine nuclosidase
   5-Deoxyadenosine + Water => 5-deoxyribose + Adenine  (cytosol)

2. acetylornithine transaminase, EC 2.6.1.11
   N(2)-acetyl-L-ornithine + 2-Oxoglutarate <=> 2-acetamido-5-oxopentanoate + L-glutamate  (cytosol)
   Genes: 1158469.3.967_7.peg
   MetaNetX MNXR30610

3. ornithine transacetylase, EC 2.3.1.35
   N(2)-acetyl-L-ornithine + L-glutamate <=> N-acetyl-L-glutamate(2-) + Ornithine  (cytosol)
   Genes: 1158469.3.112_17.peg
   MetaNetX MNXR32051

4. acetylglutamate kinase, EC 2.7.2.8
   N-acetyl-L-glutamate(2-) + ATP => N-acetyl-L-gamma-glutamyl phosphate(3-) + ADP  (cytosol)
   Genes: 1158469.3.966_19_1.peg
   MetaNetX MNXR382

5. ornithine transaminase, EC 2.6.1.13
   2-Oxoglutarate + Ornithine => L-Glutamate 5-semialdehyde + L-glutamate  (cytosol)
   Genes: U5S_RS08895
   MetaNetX MNXR32050

6. Adenosylmethionine Decarboxylase, EC 4.1.1.50
   S-Adenosyl-L-methionine + proton => S-Adenosylmethioninamine + Carbon dioxide  (cytosol)
   Rhea 15984; KEGG R00178; MetaNetX MNXR95455

7. allophanate hydrolase, EC 3.5.1.54
   Allophanate + Water + 3 proton => 2 Carbon dioxide + 2 Ammonium  (cytosol)
   Genes: (U5S_RS11475 or U5S_RS16160) and (U5S_RS16155 or U5S_RS11480)
   MetaNetX MNXR81667

8. amidase, EC 3.5.1.4
   4-Guanidinobutanamide + Water => 4-Guanidinobutanoate + Ammonium  (cytosol)
   Genes: U5S_RS04690
   MetaNetX MNXR81677

9. amidase, EC 3.5.1.4
   Water + 2-Phenylacetamide => Ammonium + phenylacetate  (cytosol)
   Genes: U5S_RS04690
   MetaNetX MNXR81678

10. amidase, EC 3.5.1.4
   Acetamide + Water => Acetate + Ammonium  (cytosol)
   Genes: U5S_RS04690
   MetaNetX MNXR81680

11. amidase, EC 3.5.1.4
   Acrylamide + Water => acrylate + Ammonium  (cytosol)
   Genes: U5S_RS04690
   MetaNetX MNXR81681

12. Arginine deiminase, EC 3.5.3.6
   L-arginine + Water => L-citrulline + Ammonium  (cytosol)
   Genes: U5S_RS07655
   MetaNetX MNXR81722

13. arginine decarboxylase, EC 4.1.1.19
   L-arginine + proton => agmatinium(2+) + Carbon dioxide  (cytosol)
   Genes: U5S_RS10225
   MetaNetX MNXR778

14. agmatinase, EC 3.5.3.11
   agmatinium(2+) + Water => Putrescine + Urea  (cytosol)
   MetaNetX MNXR558

15. urease, EC 3.5.1.5
   Water + 2 proton + Urea => Carbon dioxide + 2 Ammonium  (cytosol)
   Genes: (U5S_RS05950 and U5S_RS05960 and U5S_RS05955) or (U5S_RS05980 and U5S_RS05965 and U5S_RS05970 and U5S_RS05975)
   MetaNetX MNXR84402

16. Carbamate kinase, EC 2.7.2.2
   ATP + Carbon dioxide + Ammonium <=> ADP + Carbamoyl phosphate + 2 proton  (cytosol)
   Genes: U5S_RS13680 or U5S_RS07640
   MetaNetX MNXR81878

17. L-Erythro-4-Hydroxyglutamate:2-Oxoglutarate Aminotransferase, EC 2.6.1.1
   2-Oxoglutarate + erythro-4-hydroxy-L-glutamate(1-) => 4-hydroxy-2-oxoglutarate(2-) + L-glutamate  (cytosol)
   Genes: U5S_RS04255
   MetaNetX MNXR33771

18. methylthioadenosine nucleosidase, EC 3.2.2.16
   5-Methylthioadenosine + Water => 5-Methylthio-D-ribose + Adenine  (cytosol)
   Genes: U5S_RS16105 and U5S_RS16105
   MetaNetX MNXR3638

19. Nitric Oxide Synthase (Intermediate Forming), EC 1.14.13.39
   L-arginine + proton + Nicotinamide adenine dinucleotide phosphate - reduced + O2 => Water + Nicotinamide adenine dinucleotide phosphate + N-(omega)-Hydroxyarginine  (cytosol)
   Genes: U5S_RS17810
   MetaNetX MNXR102006

20. N-(omega)-Hydroxyarginine,NADPH:oxygen oxidoreductase (nitric-oxide-forming), EC 1.14.13.165
   Nicotinamide adenine dinucleotide phosphate - reduced + 2 N-(omega)-Hydroxyarginine + 2 O2 => 2 L-citrulline + 2 Water + proton + Nicotinamide adenine dinucleotide phosphate + 2 Nitric oxide  (cytosol)
   Genes: U5S_RS17810
   MetaNetX MNXR79457

21. L-ProlineNADP+ 5-oxidoreductase, EC 1.5.1.2
   Nicotinamide adenine dinucleotide phosphate + L-proline <=> 1-Pyrroline-5-carboxylate + 2 proton + Nicotinamide adenine dinucleotide phosphate - reduced  (cytosol)
   Genes: U5S_RS15640
   MetaNetX MNXR7299

22. L-ProlineNAD+ 5-Oxidoreductase, EC 1.5.1.2, 1.5.99.8
   Nicotinamide adenine dinucleotide + L-proline => 1-Pyrroline-5-carboxylate + 2 proton + Nicotinamide adenine dinucleotide - reduced  (cytosol)
   Genes: U5S_RS15640
   Rhea 14108; KEGG R01248; MetaNetX MNXR102303

23. Proline Dehydrogenase, EC 1.5.-.-, 1.5.99.8
   Flavin adenine dinucleotide oxidized + L-proline => 1-Pyrroline-5-carboxylate + Flavin adenine dinucleotide reduced + proton  (cytosol)
   Genes: U5S_RS16875
   KEGG R10507; MetaNetX MNXR103187

24. Proline dehydrogenase (trans-4-Hydroxy-L-proline), EC 1.5.99.8
   trans-4-hydroxy-L-proline + Flavin adenine dinucleotide oxidized <=> L-1-Pyrroline-3-hydroxy-5-carboxylate + Flavin adenine dinucleotide reduced + proton  (cytosol)
   Genes: U5S_RS16875
   MetaNetX MNXR85051

Genes: 1158469.3.966_19_1.peg, 1158469.3.967_7.peg, U5S_RS11475, U5S_RS16160, U5S_RS16155, U5S_RS11480, U5S_RS04690, U5S_RS07655, U5S_RS10225, U5S_RS13680, U5S_RS07640, U5S_RS04255, U5S_RS16105, U5S_RS17810, U5S_RS08895, 1158469.3.112_17.peg, U5S_RS15640, U5S_RS16875, U5S_RS05950, U5S_RS05960, U5S_RS05955, U5S_RS05980, U5S_RS05965, U5S_RS05970, U5S_RS05975

Subsystem: Arginine and proline metabolism